Cardiolipin Biosynthesis CL(i-15:0/16:0/i-17:0/18:2(9Z,11Z)) (SMP0236069, PW237814)

Organism: Homo sapiens
Category: Metabolite Pathway / Metabolic

Description:
Cardiolipin (CL) is an important component of the inner mitochondrial membrane where it constitutes about 20% of the total lipid composition. It is essential for the optimal function of numerous enzymes that are involved in mitochondrial energy metabolism (Wikipedia). Cardiolipin biosynthesis occurs mainly in the mitochondria, but there also exists an alternative synthesis route for CDP-diacylglycerol that takes place in the endoplasmic reticulum. This second route may supplement this pathway. All membrane-localized enzymes are coloured dark green in the image. First, dihydroxyacetone phosphate (or glycerone phosphate) from glycolysis is used by the cytosolic enzyme glycerol-3-phosphate dehydrogenase [NAD(+)] to synthesize sn-glycerol 3-phosphate. Second, the mitochondrial outer membrane enzyme glycerol-3-phosphate acyltransferase esterifies an acyl-group to the sn-1 position of sn-glycerol 3-phosphate to form 1-acyl-sn-glycerol 3-phosphate (lysophosphatidic acid or LPA). Third, the enzyme 1-acyl-sn-glycerol-3-phosphate acyltransferase converts LPA into phosphatidic acid (PA or 1,2-diacyl-sn-glycerol 3-phosphate) by esterifying an acyl-group to the sn-2 position of the glycerol backbone. PA is then transferred to the inner mitochondrial membrane to continue cardiolipin synthesis. Fourth, magnesium-dependent phosphatidate cytidylyltransferase catalyzes the conversion of PA into CDP-diacylglycerol. Fifth, CDP-diacylglycerol--glycerol-3-phosphate 3-phosphatidyltransferase synthesizes phosphatidylglycerophosphate (PGP). Sixth, phosphatidylglycerophosphatase and protein-tyrosine phosphatase dephosphorylates PGP to form phosphatidylglycerol (PG). Last, cardiolipin synthase catalyzes the synthesis of cardiolipin by transferring a phosphatidyl group from a second CDP-diacylglycerol to PG. It requires a divalent metal cation cofactor.

Reactions among these elements:
1. Dihydroxyacetone phosphate + NADH => Glycerol 3-phosphate + NAD; catalysed by Glycerol-3-phosphate dehydrogenase [NAD(+)], cytoplasmic (GPD1)
2. Isopentadecanoyl-CoA + Glycerol 3-phosphate => Coenzyme A + LysoPA(i-15:0/0:0); catalysed by Glycerol-3-phosphate acyltransferase

Proteins:
Glycerol-3-phosphate dehydrogenase [NAD(+)], cytoplasmic (GPD1, P21695); 1-Acyl-sn-glycerol-3-phosphate acyltransferase epsilon (AGPAT5, Q9NUQ2); Phosphatidate cytidylyltransferase 2 (CDS2, O95674); CDP-diacylglycerol--glycerol-3-phosphate 3-phosphatidyltransferase, mitochondrial (PGS1, Q32NB8); Phosphatidylglycerophosphatase and protein-tyrosine phosphatase 1 (PTPMT1, Q8WUK0); Cardiolipin synthase (CRLS1, Q9UJA2); Glycerol-3-phosphate acyltransferase

Genes in the diagram:
GPAM

Metabolites:
CDP-DG(i-17:0/18:2(9Z,11Z)); Coenzyme A; Cytidine monophosphate; Cytidine triphosphate; Dihydroxyacetone phosphate; Glycerol 3-phosphate; Hydrogen Ion; Isopentadecanoyl-CoA; LysoPA(i-15:0/0:0); NAD; NADH; PA(i-15:0/16:0); PG(16:0/16:0); Phosphate; Pyrophosphate; Water

References:
PMID 16678169, PMID 21173190, PMID 22409430, PMID 16460752, PMID 24549054, PMID 7772607, PMID 14702039, PMID 17974005